One subsystem of 1338.85 (emmamglass/PATHGENN), a genome-scale metabolic model of Streptococcus intermedius: 4 reactions and 12 genes.
The model file names no subsystems; reactions are grouped by the subsystem or pathway that their identifiers have in BiGG, VMH, KEGG or MetaCyc, so a group may be only a fragment of its pathway.
The model names genes by KEGG entries, such as jda:BW727_101318. These are probably homologs, not this organism's own genes.

reaction | equation | compartment | EC | gene rule | PMID
5-amino-6-(5-phosphoribitylamino)uracil phosphatase | 5-Amino-6--5-phosphoribitylaminouracil + H2O => 4--1-D-Ribitylamino-5-aminouracil + Phosphate | cytosol | 3.1.3.-, 3.1.3.104 | jda:BW727_101318 or bvm:B9C48_02150 or vhl:BME96_13595 or hmn:HM131_02740 or spat:A0O21_04235 or plv:ERIC2_c29870 or sie:SCIM_0290 or scoh:BZ166_00935 or bae:BATR1942_20735 | -
Fmn Hydrolase | FMN + H2O => Riboflavin + Phosphate + H+ | cytosol | 3.1.3.-, 3.1.3.102, 3.1.3.2 | jda:BW727_101318 or spat:A0O21_04235 | -
ATP:riboflavin 5'-phosphotransferase | ATP + Riboflavin <=> ADP + FMN | cytosol | 2.7.1.26 | sie:SCIM_1050 or clo:HMPREF0868_0253 or sbr:SY1_23010 | -
ATP:FMN adenylyltransferase | ATP + FMN => FAD + PPi | cytosol | 2.7.7.2 | sie:SCIM_1050 or clo:HMPREF0868_0253 or sbr:SY1_23010 | -

Subsystem: Riboflavin metabolism